One subsystem of 2420309.3 (emmamglass/Bacterial_Pathogens_GENRE_Database), a genome-scale metabolic model of Streptococcus sp. FDAARGOS_521: 15 reactions and 16 genes.
The model file names no subsystems; reactions are grouped by the subsystem or pathway that their identifiers have in BiGG, VMH, KEGG or MetaCyc, so a group may be only a fragment of its pathway.
Identifiers like bww:bwei_1512 are KEGG genes, often of other species, which seem to stand in for this genome's matching genes.

1. 2-hydroxy-6-ketononotrienedioate hydrolase, EC 3.7.1.-, 3.7.1.14
   2-Hydroxy-6-ketononatrienedioate + H2O → Fumarate + Oxopent-4-enoate + H+  (cytosol)
   Genes: bww:bwei_1512

2. 2-oxopent-4-enoate hydratase, EC 4.2.1.80
   Oxopent-4-enoate + H2O ⇌ 4-Hydroxy-2-oxovalerate  (cytosol)
   Genes: ebw:BWG_0239

3. 2-Hydroxy-6-Oxonona-2,4-Diene-1,9-Dioate Succinylhydrolase, EC 3.7.1.-, 3.7.1.14
   2-Hydroxy-6-oxonona-2,4-diene-1,9-dioate + H2O → Succinate + H+ + Oxopent-4-enoate  (cytosol)
   Genes: bww:bwei_1512

4. 2-phenylacetamide amidohydrolase, EC 3.5.1.4
   2-Phenylacetamide + H2O + H+ ⇌ NH3 + PACT  (cytosol)
   Genes: sag:SAG1611 or sag:SAG1474 or lagg:B0E33_10030

5. Phenylacetate-Coa Ligase, EC 6.2.1.30
   CoA + PACT + ATP → Phenylacetyl-CoA + PPi + AMP + 2 H+  (cytosol)
   Genes: dba:Dbac_1405 or dwd:DSCW_47150

6. R09840, EC 3.1.2.-
   H2O + Phenylacetyl-CoA → 2-phenylacetate + CoA + H+  (cytosol)
   Genes: euc:EC1_17990

7. Caffeoyl-CoA O-methyltransferase, EC 2.1.1.104
   Caffeoyl-CoA + S-Adenosyl-L-methionine ⇌ Feruloyl-CoA + S-Adenosyl-homocysteine + H+  (cytosol)
   Genes: bsto:C0V70_03435

8. trans-Cinnamate,NADH:oxygen oxidoreductase (2,3-hydroxylating), EC 1.14.12.19
   (E)-Cinnamate + NADH + O2 + H+ → cis-3-(3-Carboxyethenyl)-3,5-cyclohexadiene-1,2-diol + NAD  (cytosol)
   Genes: labt:FIU93_08995

9. 3-phenylpropanoate,NADH:oxygen oxidoreductase (2,3-hydroxylating), EC 1.14.12.19
   Phenylpropanoate + NADH + O2 + H+ → cis-3-(3-carboxyethyl)-3,5-cyclohexadiene-1,2-diol + NAD  (cytosol)
   Genes: labt:FIU93_08995

10. N-Benzoylglycine amidohydrolase, EC 3.5.1.32
   Hippurate + H2O ⇌ Glycine + Benzoate  (cytosol)
   Genes: hrb:Hrubri_3191

11. 3-Hydroxyadipyl-Coa Dehydrogenase, EC 1.1.1.157, 1.1.1.35
   (3S)-3-Hydroxyadipyl-CoA + NAD ⇌ 3-Oxoadipyl-CoA + NADH + H+  (cytosol)
   Genes: sag:SAG1673

12. D-phenylalanine:(acceptor) oxidoreductase (deaminating), EC 1.4.99.1
   D-Phenylalanine + H2O + A ⇌ NH3 + Phenylpyruvate + AH2  (cytosol)
   Genes: lmf:LMOf2365_1939

13. Phenylalanine Transaminase, EC 2.6.1.1, 2.6.1.5, 2.6.1.57
   L-Glutamate + Phenylpyruvate ⇌ 2-Oxoglutarate + L-Phenylalanine  (cytosol)
   Genes: mdv:C5Q96_00430

14. 2,3-Dehydroadipyl-Coa Hydratase, EC 4.2.1.17
   (3S)-3-Hydroxyadipyl-CoA ⇌ 5-Carboxy-2-pentenoyl-CoA + H2O  (cytosol)
   Genes: dex:HWD60_13890

15. Acetaldehyde Dehydrogenase (Acetylating), EC 1.2.1.10
   NAD + CoA + Acetaldehyde ⇌ NADH + Acetyl-CoA + H+  (cytosol)
   Genes: sag:SAG0053

Genes: bww:bwei_1512, dba:Dbac_1405, dwd:DSCW_47150, ebw:BWG_0239, sag:SAG1611, sag:SAG1474, lagg:B0E33_10030, bsto:C0V70_03435, labt:FIU93_08995, mdv:C5Q96_00430, euc:EC1_17990, hrb:Hrubri_3191, sag:SAG1673, lmf:LMOf2365_1939, dex:HWD60_13890, sag:SAG0053

Subsystem: Phenylalanine metabolism